Benzoate degradation in Corynebacterium pseudotuberculosis 1/06-A
Subsystem of Path2Models BMID000000142737, a genome-scale metabolic model of Corynebacterium pseudotuberculosis 1/06-A. It holds 1 reaction and 1 gene.
The model assigns no subsystems; reactions are grouped by the KEGG pathway of their KEGG reaction, so a group may be only a fragment of its pathway. Arrows are two-way because the pipeline did not curate directions.

reaction | equation | compartment | EC | gene rule | PMID
(S)-3-Hydroxybutanoyl-CoA hydro-lyase | H2O + crotonoyl-CoA(4-) <-> (S)-3-hydroxybutanoyl-CoA(4-) | intracellular | 4.2.1.-, 4.2.1.116, 4.2.1.17, 4.2.1.55 | Cp106_0595 | -